One subsystem of Path2Models BMID000000142463, a genome-scale metabolic model of Wolbachia endosymbiont of Drosophila simulans wHa: 1 reaction and 1 gene.
The model assigns no subsystems; reactions are grouped by the KEGG pathway of their KEGG reaction, so a group may be only a fragment of its pathway. Arrows are two-way because the pipeline did not curate directions.

reaction | equation | compartment | EC | gene rule | PMID
L-tyrosine:2-oxoglutarate aminotransferase | 2-oxoglutarate + L-tyrosine zwitterion ⇌ 3-(4-hydroxyphenyl)pyruvate + L-glutamate | intracellular | 2.6.1.1, 2.6.1.5, 2.6.1.57, 2.6.1.9 | wHa_08620 | -

Subsystem: Novobiocin biosynthesis